AGORA 1.03 Cryptobacterium curtum DSM 15641: Nucleotide salvage pathway
Organism: Cryptobacterium curtum DSM 15641
4 reactions and 4 genes.

reaction | equation | compartment | EC | gene rule | PMID
Adenine Phosphoribosyltransferase | Adenine + 5-Phospho-alpha-D-ribose 1-diphosphate → AMP + Diphosphate | cytosol | 2.4.2.7, 2.4.2.8 | g.1643.peg.399 | -
Guanine Phosphoribosyltransferase | Guanine + 5-Phospho-alpha-D-ribose 1-diphosphate → GMP + Diphosphate | cytosol | 2.4.2.22, 2.4.2.7, 2.4.2.8 | g.1643.peg.447 | -
Hypoxanthine Phosphoribosyltransferase (Hypoxanthine) | Hypoxanthine + 5-Phospho-alpha-D-ribose 1-diphosphate → IMP + Diphosphate | cytosol | 2.4.2.8 | g.1643.peg.447 | -
uracil phosphoribosyltransferase | 5-Phospho-alpha-D-ribose 1-diphosphate + uracil → Diphosphate + UMP | cytosol | 2.4.2.9 | (g.1643.peg.1081 or g.1643.peg.798) and g.1643.peg.1081 | -

Genes: g.1643.peg.399, g.1643.peg.447, g.1643.peg.1081, g.1643.peg.798